Ubiquinone and other terpenoid-quinone biosynthesis in Ligilactobacillus murinus
Subsystem of 1622.0 (lanl/friendlyNets), a genome-scale metabolic model of Ligilactobacillus murinus. It holds 11 reactions and 5 genes.
The model file names no subsystems; reactions are grouped by the subsystem or pathway that their identifiers have in BiGG, VMH, KEGG or MetaCyc, so a group may be only a fragment of its pathway.

1. L-Tyrosine:2-oxoglutarate aminotransferase (rxn00527_c0), EC 2.6.1.1, 2.6.1.5, 2.6.1.57
   2-Oxoglutarate + L-Tyrosine ⇌ p-hydroxyphenylpyruvate + L-Glutamate  (cytosol)
   Genes: QIA90334.1 or QIA90280.1 or QIA88939.1

2. all-trans-octaprenyl-diphosphate:4-hydroxybenzoate 3-octaprenyltransferase (rxn03893_c0), EC 2.5.1.-, 2.5.1.39
   4-Hydroxybenzoate + Farnesylfarnesylgeraniol → 3-Octaprenyl-4-hydroxybenzoate + PPi + H+  (cytosol)

3. Chorismate hydroxymutase (rxn01258_c0), EC 5.4.4.2, 5.4.99.6
   Chorismate → Isochorismate  (cytosol)

4. 2-succinyl-5-enolpyruvyl-6-hydroxy-3-cyclohexene-1-carboxylate synthase (rxn11702_c0), EC 2.2.1.9
   Isochorismate + 2-Oxoglutarate + H+ → CO2 + 2-Succinyl-5-enolpyruvyl-6-hydroxy-3-cyclohexene-1-carboxylate  (cytosol)

5. 2-succinyl-6-hydroxy-2,4-cyclohexadiene-1-carboxylate synthase (rxn11703_c0), EC 4.2.99.20
   2-Succinyl-5-enolpyruvyl-6-hydroxy-3-cyclohexene-1-carboxylate → SHCHC + Pyruvate  (cytosol)

6. (1R,6R)-6-hydroxy-2-succinylcyclohexa-2,4-diene-1-carboxylate hydrolyase (2-succinylbenzoate-forming) (rxn02832_c0), EC 4.2.1.113
   SHCHC → H2O + Succinylbenzoate  (cytosol)

7. O-Succinylbenzoate:CoA ligase (AMP-forming) (rxn02831_c0), EC 6.2.1.26
   Succinylbenzoate + ATP + CoA → PPi + AMP + H+ + Succinylbenzoyl-CoA  (cytosol)
   Genes: QIA89527.1

8. 4-(2-carboxyphenyl)-4-oxobutanoyl-CoA dehydratase (cyclizing) (rxn05024_c0), EC 4.1.3.36
   H+ + Succinylbenzoyl-CoA → 1,4-Dihydroxy-2-naphthoyl-CoA + H2O  (cytosol)
   Genes: QIA89528.1

9. rxn03396 (rxn03396_c0), EC 1.14.13.-
   2-Octaprenyl-6-methoxyphenol + NADPH + O2 → H2O + NADP + H+ + 2-Octaprenyl-6-methoxy-1,4-benzoquinone  (cytosol)

10. rxn03397_c0, EC 2.1.1.201
   2-Octaprenyl-6-methoxy-1,4-benzoquinone + S-Adenosyl-L-methionine → 2-Octaprenyl-3-methyl-6-methoxy-1,4-benzoquinone + S-Adenosyl-homocysteine + H+  (cytosol)

11. 2-Octaprenyl-3-methyl-6-methoxy-1,4-benzoquinone ,NADPH2:oxygen oxidoreductase (rxn04139_c0), EC 1.14.13.-
   NADPH + O2 + H+ + 2-Octaprenyl-3-methyl-6-methoxy-1,4-benzoquinone → 2-Octaprenyl-3-methyl-5-hydroxy-6-methoxy-1,4-benzoquinone + H2O + NADP  (cytosol)